One subsystem of Creole Potato Metabolic Model v1.3 - Criolla Colombia (oquinterol/GEMs-Phureja-Creole), a genome-scale metabolic model of an organism or community that the file does not name: 14 reactions and 19 genes.
The model file names no subsystems; reactions are grouped by the subsystem or pathway that their identifiers have in BiGG, VMH, KEGG or MetaCyc, so a group may be only a fragment of its pathway.

1. Pyridoxine:NADP+ 4-oxidoreductase, EC 1.1.1.65
   NADP + Pyridoxol <-> NADPH + H+ + Pyridoxal  (cytosol)
   Genes: g44992.t1 or g45977.t1

2. pyridoxal-5'-phosphate phosphohydrolase, EC 3.1.3.74
   H2O + Pyridoxal phosphate <-> Phosphate + Pyridoxal  (cytosol)
   Genes: g100666.t1 or g100668.t1 or g100669.t1 or g100670.t1 or g114227.t1 or g47708.t1 or g47709.t1 or g47711.t1 or g47712.t1 or g9479.t1

3. ATP:pyridoxal 5'-phosphotransferase, EC 2.7.1.35
   ATP + Pyridoxal <-> ADP + Pyridoxal phosphate + H+  (cytosol)
   Genes: g33454.t1 or g65371.t1 or g66960.t1

4. Pyridoxamine-5'-phosphate:oxygen oxidoreductase (deaminating), EC 1.4.3.5
   H2O + O2 + Pyridoxamine phosphate <-> NH3 + Pyridoxal phosphate + H2O2  (cytosol)
   Genes: g46787.t1 or g46788.t1 or g46789.t1 or g46790.t1

5. Pyridoxine 5-phosphate:oxygen oxidoreductase (deaminating), EC 1.4.3.5
   O2 + Pyridoxine phosphate <-> Pyridoxal phosphate + H2O2  (cytosol)
   Genes: g46787.t1 or g46788.t1 or g46789.t1 or g46790.t1

6. Pyridoxamine:pyruvate aminotransferase, EC 2.6.1.30
   Pyruvate + PM <-> L-Alanine + Pyridoxal  (cytosol)

7. Pyridoxine:NADP+ 4-oxidoreductase, EC 1.1.1.65
   NADP + Pyridoxol <-> NADPH + H+ + Pyridoxal  (d0)
   Genes: g44992.t1 or g45977.t1

8. ATP:pyridoxal 5'-phosphotransferase, EC 2.7.1.35
   ATP + Pyridoxal <-> ADP + Pyridoxal phosphate + H+  (d0)
   Genes: g33454.t1 or g65371.t1 or g66960.t1

9. Pyridoxamine-5'-phosphate:oxygen oxidoreductase (deaminating), EC 1.4.3.5
   H2O + O2 + Pyridoxamine phosphate <-> NH3 + Pyridoxal phosphate + H2O2  (d0)
   Genes: g46787.t1 or g46788.t1 or g46789.t1 or g46790.t1

10. Pyridoxine 5-phosphate:oxygen oxidoreductase (deaminating), EC 1.4.3.5
   O2 + Pyridoxine phosphate <-> Pyridoxal phosphate + H2O2  (d0)
   Genes: g46787.t1 or g46788.t1 or g46789.t1 or g46790.t1

11. ATP:pyridoxal 5'-phosphotransferase, EC 2.7.1.-, 2.7.1.35
   ATP + Pyridoxol <-> ADP + H+ + Pyridoxine phosphate  (cytosol)
   Genes: g33454.t1 or g65371.t1 or g66960.t1

12. ATP:pyridoxal 5'-phosphotransferase, EC 2.7.1.-, 2.7.1.35
   ATP + Pyridoxol <-> ADP + H+ + Pyridoxine phosphate  (d0)
   Genes: g33454.t1 or g65371.t1 or g66960.t1

13. ATP:pyridoxal 5'-phosphotransferase, EC 2.7.1.35
   ATP + PM <-> ADP + H+ + Pyridoxamine phosphate  (cytosol)
   Genes: g33454.t1 or g65371.t1 or g66960.t1

14. ATP:pyridoxal 5'-phosphotransferase, EC 2.7.1.35
   ATP + PM <-> ADP + H+ + Pyridoxamine phosphate  (d0)
   Genes: g33454.t1 or g65371.t1 or g66960.t1

Genes: g100666.t1, g100668.t1, g100669.t1, g100670.t1, g114227.t1, g47708.t1, g47709.t1, g47711.t1, g47712.t1, g9479.t1, g33454.t1, g65371.t1, g66960.t1, g46787.t1, g46788.t1, g46789.t1, g46790.t1, g44992.t1, g45977.t1

Subsystem: Vitamin B6 metabolism